A KEGG organism pathway
Organism: Desulfatibacillum aliphaticivorans (Prokaryotes > Bacteria > Thermodesulfobacteriota > Desulfatibacillum)
Genes are placed on KEGG's reference pathway by orthology. The organism may not use every step.

[Reaction sequence 1]
Step 1: Pyruvate => (S)-2-Acetolactate. (S)-2-Acetolactate + CO2 <=> 2 Pyruvate (R00226, EC 2.2.1.6). Catalysed by acetolactate synthase I/II/III large subunit: Dalk_0560, Dalk_2498, Dalk_2499; acetolactate synthase I/III small subunit: Dalk_0561.
Step 2: (S)-2-Acetolactate <=> 3-Hydroxy-3-methyl-2-oxobutanoic acid (R05071, EC 1.1.1.86). Catalysed by ketol-acid reductoisomerase: Dalk_0563.
Step 3: 3-Hydroxy-3-methyl-2-oxobutanoic acid => (R)-2,3-Dihydroxy-3-methylbutanoate. (R)-2,3-Dihydroxy-3-methylbutanoate + NADP+ <=> 3-Hydroxy-3-methyl-2-oxobutanoic acid + NADPH + H+ (R04440, EC 1.1.1.86). Catalysed by ketol-acid reductoisomerase: Dalk_0563.
  Alternative to steps 2-3: (S)-2-Acetolactate => (R)-2,3-Dihydroxy-3-methylbutanoate. (R)-2,3-Dihydroxy-3-methylbutanoate + NADP+ <=> (S)-2-Acetolactate + NADPH + H+ (R04439, EC 1.1.1.86). Catalysed by ketol-acid reductoisomerase: Dalk_0563.
Step 4: (R)-2,3-Dihydroxy-3-methylbutanoate => 3-Methyl-2-oxobutanoic acid. (R)-2,3-Dihydroxy-3-methylbutanoate <=> 3-Methyl-2-oxobutanoic acid + H2O (R04441, EC 4.2.1.9). Catalysed by dihydroxy-acid dehydratase: Dalk_0559, Dalk_1825.
Step 5: 3-Methyl-2-oxobutanoic acid <=> L-Valine. L-Valine + 2-Oxoglutarate <=> 3-Methyl-2-oxobutanoic acid + L-Glutamate (R01214, EC 2.6.1.42). Catalysed by branched-chain amino acid aminotransferase: Dalk_0389.
Step 6: New starting compound: 2-Oxobutanoate => (S)-2-Aceto-2-hydroxybutanoate. Pyruvate + 2-Oxobutanoate <=> (S)-2-Aceto-2-hydroxybutanoate + CO2 (R08648, EC 2.2.1.6). Catalysed by acetolactate synthase I/II/III large subunit: Dalk_0560, Dalk_2498, Dalk_2499; acetolactate synthase I/III small subunit: Dalk_0561.
Step 7: (S)-2-Aceto-2-hydroxybutanoate <=> (R)-3-Hydroxy-3-methyl-2-oxopentanoate (R05069, EC 1.1.1.86). Catalysed by ketol-acid reductoisomerase: Dalk_0563.
Step 8: (R)-3-Hydroxy-3-methyl-2-oxopentanoate => (R)-2,3-Dihydroxy-3-methylpentanoate. (R)-2,3-Dihydroxy-3-methylpentanoate + NADP+ <=> (R)-3-Hydroxy-3-methyl-2-oxopentanoate + NADPH + H+ (R05068, EC 1.1.1.86). Catalysed by ketol-acid reductoisomerase: Dalk_0563.
Step 9: (R)-2,3-Dihydroxy-3-methylpentanoate => (S)-3-Methyl-2-oxopentanoic acid. (R)-2,3-Dihydroxy-3-methylpentanoate <=> (S)-3-Methyl-2-oxopentanoic acid + H2O (R05070, EC 4.2.1.9). Catalysed by dihydroxy-acid dehydratase: Dalk_0559, Dalk_1825.
Step 10: (S)-3-Methyl-2-oxopentanoic acid <=> L-Isoleucine. L-Isoleucine + 2-Oxoglutarate <=> (S)-3-Methyl-2-oxopentanoic acid + L-Glutamate (R02199, EC 2.6.1.42). Catalysed by branched-chain amino acid aminotransferase: Dalk_0389.

[Reaction sequence 2]
Step 1: Oxaloacetate + Acetyl-CoA => Citrate. Citrate + CoA <=> Acetyl-CoA + H2O + Oxaloacetate (R00351, EC 2.3.3.1). Catalysed by citrate synthase: Dalk_4974.
Step 2: Citrate => Isocitrate. Citrate <=> cis-Aconitate + H2O (R01325, EC 4.2.1.3). Catalysed by aconitate hydratase A / 2-methylisocitrate dehydratase: Dalk_3952. Then: Isocitrate <=> cis-Aconitate + H2O (R01900, EC 4.2.1.3). Catalysed by aconitate hydratase A / 2-methylisocitrate dehydratase: Dalk_3952. Alternatively: Citrate <=> Isocitrate (R01324, EC 4.2.1.3). Catalysed by aconitate hydratase A / 2-methylisocitrate dehydratase: Dalk_3952.
Step 3: Isocitrate => 2-Oxoglutarate. Isocitrate + NADP+ <=> Oxalosuccinate + NADPH + H+ (R01899, EC 1.1.1.42). Catalysed by isocitrate dehydrogenase: Dalk_1934. Then: Oxalosuccinate <=> 2-Oxoglutarate + CO2 (R00268, EC 1.1.1.42). Catalysed by isocitrate dehydrogenase: Dalk_1934. Alternatively: Isocitrate + NADP+ <=> 2-Oxoglutarate + CO2 + NADPH + H+ (R00267, EC 1.1.1.42). Catalysed by isocitrate dehydrogenase: Dalk_1934.

[Reaction sequence 3]
Step 1: L-Glutamate => N-Acetyl-L-glutamate. Acetyl-CoA + L-Glutamate <=> CoA + N-Acetyl-L-glutamate (R00259, EC 2.3.1.1). Catalysed by amino-acid N-acetyltransferase: Dalk_0614; glutamate N-acetyltransferase / amino-acid N-acetyltransferase: Dalk_1420.
Step 2: N-Acetyl-L-glutamate => N-Acetyl-L-glutamate 5-phosphate. ATP + N-Acetyl-L-glutamate <=> ADP + N-Acetyl-L-glutamate 5-phosphate (R02649, EC 2.7.2.8). Catalysed by acetylglutamate kinase: Dalk_0406.
Step 3: N-Acetyl-L-glutamate 5-phosphate => N-Acetyl-L-glutamate 5-semialdehyde. N-Acetyl-L-glutamate 5-semialdehyde + Orthophosphate + NADP+ <=> N-Acetyl-L-glutamate 5-phosphate + NADPH + H+ (R03443, EC 1.2.1.38). Catalysed by N-acetyl-gamma-glutamyl-phosphate reductase: Dalk_2690.
Step 4: N-Acetyl-L-glutamate 5-semialdehyde => N-Acetylornithine. N-Acetylornithine + 2-Oxoglutarate <=> N-Acetyl-L-glutamate 5-semialdehyde + L-Glutamate (R02283, EC 2.6.1.11). Catalysed by acetylornithine/N-succinyldiaminopimelate aminotransferase: Dalk_0407, Dalk_4472.
Step 5: N-Acetylornithine => L-Ornithine. N-Acetylornithine + L-Glutamate <=> L-Ornithine + N-Acetyl-L-glutamate (R02282, EC 2.3.1.35). Catalysed by glutamate N-acetyltransferase / amino-acid N-acetyltransferase: Dalk_1420.

[Reaction sequence 4]
Step 1: 3-Methyl-2-oxobutanoic acid + Acetyl-CoA => alpha-Isopropylmalate. alpha-Isopropylmalate + CoA <=> Acetyl-CoA + 3-Methyl-2-oxobutanoic acid + H2O (R01213, EC 2.3.3.13). Catalysed by 2-isopropylmalate synthase: Dalk_0564, Dalk_0565.
Step 2: alpha-Isopropylmalate => (2R,3S)-3-Isopropylmalate. alpha-Isopropylmalate <=> 2-Isopropylmaleate + H2O (R03968, EC 4.2.1.33). Catalysed by 3-isopropylmalate/(R)-2-methylmalate dehydratase large subunit: Dalk_0181; 3-isopropylmalate/(R)-2-methylmalate dehydratase small subunit: Dalk_0180. Then: (2R,3S)-3-Isopropylmalate <=> 2-Isopropylmaleate + H2O (R04001, EC 4.2.1.33). Catalysed by 3-isopropylmalate/(R)-2-methylmalate dehydratase large subunit: Dalk_0181; 3-isopropylmalate/(R)-2-methylmalate dehydratase small subunit: Dalk_0180.
Step 3: (2R,3S)-3-Isopropylmalate => 4-Methyl-2-oxopentanoate. (2R,3S)-3-Isopropylmalate + NAD+ <=> (2S)-2-Isopropyl-3-oxosuccinate + NADH + H+ (R04426, EC 1.1.1.85). Catalysed by 3-isopropylmalate dehydrogenase: Dalk_1240. Then: 4-Methyl-2-oxopentanoate + CO2 <=> (2S)-2-Isopropyl-3-oxosuccinate (R01652). Non-enzymatic.

[Reaction sequence 5]
Step 1: L-Aspartate => 4-Phospho-L-aspartate. ATP + L-Aspartate <=> ADP + 4-Phospho-L-aspartate (R00480, EC 2.7.2.4). Catalysed by aspartate kinase: Dalk_1171, Dalk_3330.
Step 2: 4-Phospho-L-aspartate => L-Aspartate 4-semialdehyde. L-Aspartate 4-semialdehyde + Orthophosphate + NADP+ <=> 4-Phospho-L-aspartate + NADPH + H+ (R02291, EC 1.2.1.11). Catalysed by aspartate-semialdehyde dehydrogenase: Dalk_2571.
Step 3: L-Aspartate 4-semialdehyde => L-2,4-Diaminobutanoate. L-Glutamate + L-Aspartate 4-semialdehyde <=> 2-Oxoglutarate + L-2,4-Diaminobutanoate (R06977, EC 2.6.1.76). Catalysed by diaminobutyrate-2-oxoglutarate transaminase: Dalk_1173.
Step 4: L-2,4-Diaminobutanoate => N(gamma)-Acetyldiaminobutyrate. L-2,4-Diaminobutanoate + Acetyl-CoA <=> N(gamma)-Acetyldiaminobutyrate + CoA (R06978, EC 2.3.1.178). Catalysed by L-2,4-diaminobutyric acid acetyltransferase: Dalk_1174.
Step 5: N(gamma)-Acetyldiaminobutyrate => Ectoine. N(gamma)-Acetyldiaminobutyrate <=> H2O + Ectoine (R06979, EC 4.2.1.108). Catalysed by L-ectoine synthase: Dalk_1172.

[Reaction sequence 6 (genes listed for only part of it)]
Step 1: Pyruvate => (R)-2-Methylmalate. Reaction R07399. No gene is listed for this step.
Step 2: (R)-2-Methylmalate => 2-Methylmaleate. (R)-2-Methylmalate <=> 2-Methylmaleate + H2O (R03896, EC 4.2.1.35). Catalysed by 3-isopropylmalate/(R)-2-methylmalate dehydratase large subunit: Dalk_0181; 3-isopropylmalate/(R)-2-methylmalate dehydratase small subunit: Dalk_0180.
Step 3: 2-Methylmaleate => D-erythro-3-Methylmalate. 2-Methylmaleate + H2O <=> D-erythro-3-Methylmalate (R03898, EC 4.2.1.35). Catalysed by 3-isopropylmalate/(R)-2-methylmalate dehydratase large subunit: Dalk_0181; 3-isopropylmalate/(R)-2-methylmalate dehydratase small subunit: Dalk_0180.
Step 4: D-erythro-3-Methylmalate => 2-Oxobutanoate. 2-Oxobutanoate + CO2 + NADH + H+ <=> D-erythro-3-Methylmalate + NAD+ (R00994, EC 1.1.1.85). Catalysed by 3-isopropylmalate dehydrogenase: Dalk_1240.

[Further reactions]
  Links 2-Oxoglutarate + L-Phenylalanine and L-Glutamate + Phenylpyruvate. L-Phenylalanine + 2-Oxoglutarate <=> Phenylpyruvate + L-Glutamate (R00694, EC 2.6.1.1). Catalysed by aspartate aminotransferase: Dalk_3370; aspartate aminotransferase: Dalk_0567.
  Links 2-Oxoglutarate + L-Tyrosine and L-Glutamate + 3-(4-Hydroxyphenyl)pyruvate. L-Tyrosine + 2-Oxoglutarate <=> 3-(4-Hydroxyphenyl)pyruvate + L-Glutamate (R00734, EC 2.6.1.1). Catalysed by aspartate aminotransferase: Dalk_3370; aspartate aminotransferase: Dalk_0567.
  2-Oxoglutarate => Succinyl-CoA. 2 Reduced ferredoxin + Succinyl-CoA + CO2 + 2 H+ <=> 2 Oxidized ferredoxin + 2-Oxoglutarate + CoA (R01197, EC 1.2.7.11, 1.2.7.3). Catalysed by 2-oxoglutarate/2-oxoacid ferredoxin oxidoreductase subunit alpha: Dalk_1629, Dalk_2231, Dalk_2713; 2-oxoglutarate/2-oxoacid ferredoxin oxidoreductase subunit beta: Dalk_1628, Dalk_2232, Dalk_2712; 2-oxoglutarate ferredoxin oxidoreductase subunit delta: Dalk_1630, Dalk_2230, Dalk_2714; 2-oxoglutarate ferredoxin oxidoreductase subunit gamma: Dalk_1627, Dalk_2233, Dalk_2711.
  Pyruvate => Acetyl-CoA. 2 Reduced ferredoxin + Acetyl-CoA + CO2 + 2 H+ <=> 2 Oxidized ferredoxin + Pyruvate + CoA (R01196, EC 1.2.7.1, 1.2.7.11). Catalysed by 2-oxoglutarate/2-oxoacid ferredoxin oxidoreductase subunit alpha: Dalk_1629, Dalk_2231, Dalk_2713; 2-oxoglutarate/2-oxoacid ferredoxin oxidoreductase subunit beta: Dalk_1628, Dalk_2232, Dalk_2712; pyruvate-ferredoxin/flavodoxin oxidoreductase: Dalk_4144.
  Pyruvate => Acetyl-CoA. Pyruvate + CoA + Oxidized flavodoxin <=> Acetyl-CoA + CO2 + Reduced flavodoxin (R10866, EC 1.2.8.1). Catalysed by pyruvate-ferredoxin/flavodoxin oxidoreductase: Dalk_4144.
  (S)-2-Acetolactate => (R)-Acetoin. (S)-2-Acetolactate <=> (R)-Acetoin + CO2 (R02948, EC 4.1.1.5). Catalysed by acetolactate decarboxylase: Dalk_4199.
  2-Oxobutanoate <=> (S)-2-Aminobutanoate. (S)-2-Aminobutanoate + 2-Oxoglutarate <=> 2-Oxobutanoate + L-Glutamate (R10991, EC 2.6.1.42). Catalysed by branched-chain amino acid aminotransferase: Dalk_0389.
  Oxaloacetate <=> L-Aspartate. L-Aspartate + 2-Oxoglutarate <=> Oxaloacetate + L-Glutamate (R00355, EC 2.6.1.1). Catalysed by aspartate aminotransferase: Dalk_3370; aspartate aminotransferase: Dalk_0567.
  alpha-Isopropylmalate => (2R,3S)-3-Isopropylmalate. (2R,3S)-3-Isopropylmalate <=> alpha-Isopropylmalate (R10170, EC 4.2.1.33). Catalysed by 3-isopropylmalate/(R)-2-methylmalate dehydratase large subunit: Dalk_0181; 3-isopropylmalate/(R)-2-methylmalate dehydratase small subunit: Dalk_0180.
  (2R,3S)-3-Isopropylmalate => 4-Methyl-2-oxopentanoate. (2R,3S)-3-Isopropylmalate + NAD+ <=> 4-Methyl-2-oxopentanoate + CO2 + NADH + H+ (R10052, EC 1.1.1.85). Catalysed by 3-isopropylmalate dehydrogenase: Dalk_1240.
  4-Methyl-2-oxopentanoate <=> L-Leucine. L-Leucine + 2-Oxoglutarate <=> 4-Methyl-2-oxopentanoate + L-Glutamate (R01090, EC 2.6.1.42). Catalysed by branched-chain amino acid aminotransferase: Dalk_0389.
  2-(2'-Methylthio)ethylmalic acid <=> 3-(2'-Methylthio)ethylmalic acid (R08620, EC 4.2.1.170). Catalysed by 3-isopropylmalate/(R)-2-methylmalate dehydratase large subunit: Dalk_0181.
  Links 2-Oxo-5-methylthiopentanoic acid and Homomethionine. 2-Oxo-5-methylthiopentanoic acid + L-Amino acid <=> Homomethionine + 2-Oxo acid (R08622, EC 2.6.1.-). Catalysed by branched-chain amino acid aminotransferase: Dalk_0389.
  2-(3'-Methylthio)propylmalic acid <=> 3-(3'-Methylthio)propylmalic acid (R08624, EC 4.2.1.170). Catalysed by 3-isopropylmalate/(R)-2-methylmalate dehydratase large subunit: Dalk_0181.
  Links 2-Oxo-6-methylthiohexanoic acid and Dihomomethionine. 2-Oxo-6-methylthiohexanoic acid + L-Amino acid <=> Dihomomethionine + 2-Oxo acid (R08626, EC 2.6.1.-). Catalysed by branched-chain amino acid aminotransferase: Dalk_0389.
  2-(4'-Methylthio)butylmalic acid <=> 3-(4'-Methylthio)butylmalic acid (R08628, EC 4.2.1.170). Catalysed by 3-isopropylmalate/(R)-2-methylmalate dehydratase large subunit: Dalk_0181.
  2-(5'-Methylthio)pentylmalic acid <=> 3-(5'-Methylthio)pentylmalic acid (R08634, EC 4.2.1.170). Catalysed by 3-isopropylmalate/(R)-2-methylmalate dehydratase large subunit: Dalk_0181.
  2-(6'-Methylthio)hexylmalic acid <=> 3-(6'-Methylthio)hexylmalic acid (R08641, EC 4.2.1.170). Catalysed by 3-isopropylmalate/(R)-2-methylmalate dehydratase large subunit: Dalk_0181.
  2-(7'-Methylthio)heptylmalic acid <=> 3-(7'-Methylthio)heptylmalic acid (R08645, EC 4.2.1.170). Catalysed by 3-isopropylmalate/(R)-2-methylmalate dehydratase large subunit: Dalk_0181.

The pathway described above: 2-Oxocarboxylic acid metabolism - Desulfatibacillum aliphaticivorans
KEGG pathway dal01210
Class: Pathway map

2-Oxocarboxylic acids, also called 2-oxo acids and alpha-keto acids, are the most elementary set of metabolites that includes pyruvate (2-oxopropanoate), 2-oxobutanoate, oxaloacetate (2-oxosuccinate) and 2-oxoglutarate. This diagram illustrates the architecture of chain extension and modification reaction modules for 2-oxocarboxylic acids. The chain extension module RM001 is a tricarboxylic pathway where acetyl-CoA derived carbon is used to extend the chain length by one. The chain modification modules RM002 (including RM032) and RM033, together with a reductive amination step (RC00006 or RC00036), generate basic and branched-chain amino acids, respectively. The modification module RM030 is used in the biosynthesis of glucosinolates, a class of plant secondary metabolites, for conversion to oxime followed by addition of thio-glucose moiety. Furthermore, the chain extension from 2-oxoadipate to 2-oxosuberate is followed by coenzyme B biosynthesis in methonogenic archaea.

[Modules complete in this genome]
  Valine/isoleucine biosynthesis, pyruvate => valine / 2-oxobutanoate => isoleucine (M00019)
  Ornithine biosynthesis, glutamate => ornithine (M00028)
  Ectoine biosynthesis, aspartate => ectoine (M00033)
  Citrate cycle, first carbon oxidation, oxaloacetate => 2-oxoglutarate (M00010)
  Citrate cycle, second carbon oxidation, 2-oxoglutarate => oxaloacetate (M00011)
  Leucine biosynthesis, 2-oxoisovalerate => 2-oxoisocaproate (M00432)
  Pyruvate oxidation, pyruvate => acetyl-CoA (M00307)

[Related pathways]
  Citrate cycle (TCA cycle); Arginine biosynthesis; Alanine, aspartate and glutamate metabolism; Glycine, serine and threonine metabolism; Cysteine and methionine metabolism; Valine, leucine and isoleucine biosynthesis; Lysine biosynthesis; Lysine degradation; Pyruvate metabolism; Propanoate metabolism; Methane metabolism
